L-lysine biosynthesis II in an organism or community that the file does not name
Subsystem of Generated by homology with MetaCyc database (JunGeng/Microbiota-D3), a genome-scale metabolic model of an organism or community that the file does not name. It holds 5 reactions and 6 genes.

1. 4-hydroxy-tetrahydrodipicolinate synthase, EC 4.3.3.7
   L-aspartate 4-semialdehyde + pyruvate → (2S,4S)-4-hydroxy-2,3,4,5-tetrahydrodipicolinate + H+ + H2O  (system)
   Genes: WP_003530677.1 or WP_003532813.1
   Evidence: PMID 20503968

2. 4-hydroxy-tetrahydrodipicolinate reductase, EC 1.17.1.8
   (2S,4S)-4-hydroxy-2,3,4,5-tetrahydrodipicolinate + NADH-P-OR-NOP + H+ → (S)-2,3,4,5-tetrahydrodipicolinate + NAD(P)+ + H2O  (system)
   Genes: WP_003532815.1
   Evidence: PMID 4378965

3. diaminopimelate decarboxylase, EC 4.1.1.20
   meso-diaminopimelate + H+ → CO2 + L-lysine  (system)
   Genes: WP_003531389.1

4. aspartate kinase;aspartokinase, EC 2.7.2.4
   ATP + L-aspartate → ADP + L-aspartyl-4-phosphate  (system)
   Genes: WP_003532042.1

5. aspartate semialdehyde dehydrogenase;aspartate-beta-semialdehyde dehydrogenase;aspartate-semialdehyde dehydrogenase, EC 1.2.1.11
   L-aspartate 4-semialdehyde + NADP+ + phosphate ⇌ L-aspartyl-4-phosphate + NADPH + H+  (system)
   Genes: WP_003532811.1